Benzoate degradation - Thermus thermophilus SG0.5JP17-16
KEGG pathway tts00362
Organism: Thermus thermophilus SG0.5JP17-16 (Prokaryotes > Bacteria > Deinococcota > Thermus)
Projected from a reference pathway through KEGG orthologs, so not all of it need apply to this organism.
Class: Metabolism > Xenobiotics biodegradation and metabolism

Reactions
* 2-Oxo-2,3-dihydrofuran-5-acetate => 3-Oxoadipate. 2-Oxo-2,3-dihydrofuran-5-acetate + H2O <=> 3-Oxoadipate (R02991, EC 3.1.1.24). Catalysed by 3-oxoadipate enol-lactonase: Ththe16_0702.
* Catechol => 2-Hydroxymuconate semialdehyde. Catechol + Oxygen <=> 2-Hydroxymuconate semialdehyde (R00816, EC 1.13.11.2). Catalysed by catechol 2,3-dioxygenase: Ththe16_0806.
* 3-Oxoadipyl-CoA => Succinyl-CoA + Acetyl-CoA. Succinyl-CoA + Acetyl-CoA <=> CoA + 3-Oxoadipyl-CoA (R00829, EC 2.3.1.16). Catalysed by acetyl-CoA acyltransferase: Ththe16_0691, Ththe16_0892.
* 2-Carboxy-2,5-dihydro-5-oxofuran-2-acetate <=> 2-Oxo-2,3-dihydrofuran-5-acetate. 2-Carboxy-2,5-dihydro-5-oxofuran-2-acetate <=> 2-Oxo-2,3-dihydrofuran-5-acetate + CO2 (R03470, EC 4.1.1.44). Catalysed by 4-carboxymuconolactone decarboxylase: Ththe16_1528.
* 3-Hydroxypimeloyl-CoA => 3-Oxopimeloyl-CoA. 3-Hydroxypimeloyl-CoA + NAD+ <=> 3-Oxopimeloyl-CoA + NADH + H+ (R05305, EC 1.1.1.35). Catalysed by 3-hydroxyacyl-CoA dehydrogenase: Ththe16_0891.
* 3-Oxopimeloyl-CoA => Glutaryl-CoA. 3-Oxopimeloyl-CoA + CoA <=> Glutaryl-CoA + Acetyl-CoA (R05586, EC 2.3.1.16). Catalysed by acetyl-CoA acyltransferase: Ththe16_0691, Ththe16_0892.
* Glutaryl-CoA => Crotonoyl-CoA. Glutaryl-CoA + Electron-transferring flavoprotein <=> Crotonoyl-CoA + Reduced electron-transferring flavoprotein + CO2 (R02488, EC 1.3.8.6). Catalysed by glutaryl-CoA dehydrogenase: Ththe16_0794.
* (S)-3-Hydroxybutanoyl-CoA => Acetoacetyl-CoA. (S)-3-Hydroxybutanoyl-CoA + NADP+ <=> Acetoacetyl-CoA + NADPH + H+ (R01976, EC 1.1.1.157). Catalysed by 3-hydroxybutyryl-CoA dehydrogenase: Ththe16_1276.
* Acetoacetyl-CoA => Acetyl-CoA. 2 Acetyl-CoA <=> CoA + Acetoacetyl-CoA (R00238, EC 2.3.1.16, 2.3.1.9). Catalysed by acetyl-CoA C-acetyltransferase: Ththe16_0559; acetyl-CoA acyltransferase: Ththe16_0691, Ththe16_0892.
* 3-Sulfocatechol => 2-Hydroxymuconate. 3-Sulfocatechol + Oxygen + H2O <=> 2-Hydroxymuconate + Sulfite (R07795, EC 1.13.11.2). Catalysed by catechol 2,3-dioxygenase: Ththe16_0806.
